One subsystem of AGORA2 Salmonella enterica subsp enterica serovar Agona str 71 E 05, a genome-scale metabolic model of Salmonella enterica subsp enterica serovar Agona str 71 E 05, version 2.01: 3 reactions and 1 gene.

1. 3-fluorocyclohexadiene-cis,cis-1,2-diol-1-carboxylate:NAD+oxidoreductase (decarboxylating)
   3-Fluorocyclohexadiene-cis,cis-1,2-diol-1-carboxylate + NAD+ → 3-Fluorocatechol + CO2 + NADH  (cytosol)
   Genes: WP_001112174.1

2. 4-fluorocyclohexadiene-cis,cis-1,2-diol-1-carboxylate:NAD+oxidoreductase (decarboxylating)
   4-Fluorocyclohexadiene-cis,cis-1,2-diol-1-carboxylate + NAD+ ⇌ 4-Fluorocatechol + CO2 + NADH  (cytosol)
   Genes: WP_001112174.1

3. 5-Fluorocyclohexadiene-cis,cis-1,2-diol-1-carboxylate:NAD+oxidoreductase (decarboxylating)
   5-Fluorocyclohexadiene-cis,cis-1,2-diol-1-carboxylate + NAD+ ⇌ 4-Fluorocatechol + CO2 + NADH  (cytosol)
   Genes: WP_001112174.1

Subsystem: Fluorobenzoate degradation